Cardiolipin Biosynthesis CL(i-12:0/a-15:0/i-13:0/i-14:0)[rac] (SMP0415681)

Organism: Mus musculus
Category: Metabolite Pathway / Metabolic

Description:
Cardiolipin (CL) is an important component of the inner mitochondrial membrane where it constitutes about 20% of the total lipid composition. It is essential for the optimal function of numerous enzymes that are involved in mitochondrial energy metabolism (Wikipedia). Cardiolipin biosynthesis occurs mainly in the mitochondria, but there also exists an alternative synthesis route for CDP-diacylglycerol that takes place in the endoplasmic reticulum. This second route may supplement this pathway. All membrane-localized enzymes are coloured dark green in the image. First, dihydroxyacetone phosphate (or glycerone phosphate) from glycolysis is used by the cytosolic enzyme glycerol-3-phosphate dehydrogenase [NAD(+)] to synthesize sn-glycerol 3-phosphate. Second, the mitochondrial outer membrane enzyme glycerol-3-phosphate acyltransferase esterifies an acyl-group to the sn-1 position of sn-glycerol 3-phosphate to form 1-acyl-sn-glycerol 3-phosphate (lysophosphatidic acid or LPA). Third, the enzyme 1-acyl-sn-glycerol-3-phosphate acyltransferase converts LPA into phosphatidic acid (PA or 1,2-diacyl-sn-glycerol 3-phosphate) by esterifying an acyl-group to the sn-2 position of the glycerol backbone. PA is then transferred to the inner mitochondrial membrane to continue cardiolipin synthesis. Fourth, magnesium-dependent phosphatidate cytidylyltransferase catalyzes the conversion of PA into CDP-diacylglycerol. Fifth, CDP-diacylglycerol--glycerol-3-phosphate 3-phosphatidyltransferase synthesizes phosphatidylglycerophosphate (PGP). Sixth, phosphatidylglycerophosphatase and protein-tyrosine phosphatase dephosphorylates PGP to form phosphatidylglycerol (PG). Last, cardiolipin synthase catalyzes the synthesis of cardiolipin by transferring a phosphatidyl group from a second CDP-diacylglycerol to PG. It requires a divalent metal cation cofactor.

References:
PMID 3027100, PMID 3755721, PMID 3015943, PMID 1721057, PMID 16682971, PMID 16141072